TETRAHYDROBIOPTERIN METABOLISM in Phocaeicola coprophilus DSM 18228 = JCM 13818
Subsystem of Bacteroides coprophilus DSM 18228 (cgj-tang/MAMBO_MCMC_run), a genome-scale metabolic model of Phocaeicola coprophilus DSM 18228 = JCM 13818. It holds 3 reactions and 1 gene.
The model file names no subsystems; reactions are grouped by the subsystem or pathway that their identifiers have in BiGG, VMH, KEGG or MetaCyc, so a group may be only a fragment of its pathway.

1. GTP 7,8-8,9-dihydrolase Folate biosynthesis EC:3.5.4.16 (r0120)
   GTP + H2O → Formamidopyrimidine nucleoside triphosphate  (cytosol)
   Genes: 0000000.0.peg.2034

2. 2-Amino-4-hydroxy-6-(erythro-1,2,3-trihydroxypropyl) dihydropteridine triphosphate 7,8-8,9-dihydrolase Folate biosynthesis EC:3.5.4.16 (r0708)
   7,8-dihydroneopterin 3'-triphosphate(4-) + H2O → 2,5-Diamino-6-(5-triphosphoryl-3,4-trihydroxy-2-oxopentyl)- amino-4-oxopyrimidine  (cytosol)
   Genes: 0000000.0.peg.2034

3. GTP 7,8-8,9-dihydrolase Folate biosynthesis EC:3.5.4.16 (r0777)
   2,5-Diaminopyrimidine nucleoside triphosphate → 2,5-Diamino-6-(5-triphosphoryl-3,4-trihydroxy-2-oxopentyl)- amino-4-oxopyrimidine  (cytosol)
   Genes: 0000000.0.peg.2034